Pathway: Nucleotide excision repair - Burkholderia sp. HB1
KEGG pathway buq03420
Organism: Burkholderia sp. HB1 (Prokaryotes > Bacteria > Betaproteobacteria > Burkholderia)
Projected from a reference pathway through KEGG orthologs, so not all of it need apply to this organism.
Class: Genetic Information Processing > Replication and repair

[Genes]
AC233_07710: transcription-repair coupling factor [K03723; EC 5.6.2.4]
AC233_01865: excinuclease ABC subunit A [K03701]
AC233_05900: excinuclease ABC subunit A [K03701]
AC233_05670: excinuclease ABC subunit B [K03702]
AC233_12970: excinuclease ABC subunit C [K03703]
AC233_12525: DNA helicase [K03657; EC 5.6.2.4]
AC233_13225: ATP-dependent DNA helicase [K03657; EC 5.6.2.4]
AC233_25200: DNA polymerase I [K02335; EC 2.7.7.7]
ligA (AC233_09930): NAD-dependent DNA ligase LigA [K01972; EC 6.5.1.2]
AC233_20625: ATP-dependent DNA helicase [K10844; EC 5.6.2.3]
